Inositol phosphate metabolism in Bacillus cereus BAG1X1 3
Subsystem of AGORA2 Bacillus cereus BAG1X1 3, a genome-scale metabolic model of Bacillus cereus BAG1X1 3, version 2.01. It holds 11 reactions and 10 genes.

reaction | equation | compartment | EC | gene rule | PMID
Myo-Inositol 1-Phosphatase | H2O + 1D-myo-inositol 1-phosphate(2-) → myo-inositol + phosphate | cytosol | 3.1.3.25 | ICG_RS08015 | -
inositol 2 dehydrogenase | myo-inositol + NAD+ → 2-Inosose + H+ + NADH | cytosol | 1.1.1.18 | ICG_RS12375 or WP_001103665.1 | -
2-Inosose dehydratase | 2-Inosose → D-2,3-Diketo 4-deoxy-epi-inositol + H2O | cytosol | 4.2.1.44 | ICG_RS27735 | -
D-2,3-Diketo 4-deoxy-epi-inositol dehydratase | D-2,3-Diketo 4-deoxy-epi-inositol + H2O → 2-deoxy-5-keto-D-gluconic acid + H+ | cytosol | 3.7.1 | ICG_RS27730 | -
5-deoxy-glucuronate isomerase (EC 5.3.1.-) | 5-Deoxy glucuronic acid ⇌ 2-deoxy-5-keto-D-gluconic acid | cytosol | 5.3.1.30 | ICG_RS27745 or WP_000900832.1 | -
2-Deoxy-5-Keto-D-gluconate kinase | ATP + 2-deoxy-5-keto-D-gluconic acid → ADP + 6-phosphonato-5-dehydro-2-deoxy-D-gluconate(3-) + H+ | cytosol | 2.7.1.92 | ICG_RS27720 and (WP_000900832.1 or ICG_RS27745) | -
2-Deoxy-5-keto-D-gluconate 6-phosphate aldolase | 6-phosphonato-5-dehydro-2-deoxy-D-gluconate(3-) → Dihydroxyacetone phosphate + 3-oxopropanoate | cytosol | 4.1.2.29 | ICG_RS27740 | -
D-2,3-Dikety 4-deoxy-epi-inisitol dehydratase | D-2,3-Diketo 4-deoxy-epi-inositol + H2O → 5-Deoxy glucuronic acid + H+ | cytosol | 3.7.1.22 | ICG_RS27730 | -
Myo-Inositol 3-Phosphatase | H2O + 1D-myo-inositol 3-phosphate(2-) → myo-inositol + phosphate | cytosol | 3.1.3.25 | ICG_RS08015 | -
Myo-Inositol 4-Phosphatase | H2O + 1D-myo-inositol 4-phosphate(2-) → myo-inositol + phosphate | cytosol | 3.1.3.25 | ICG_RS08015 | -
ATP:1-phosphatidyl-1D-myo-inositol-4-phosphate 5-phosphotransferase | ATP + 1-phosphatidyl-1D-myo-inositol 4-phosphate(3-) ⇌ ADP + H+ + phosphatidylinositol 4,5-bisphosphate | cytosol | - | WP_000836669.1 | -